iEhep (maureencarey/paradigm): Glycine, serine and threonine metabolism
Organism: an organism or community that the file does not name
3 reactions.
The model file names no subsystems; reactions are grouped by the subsystem or pathway that their identifiers have in BiGG, VMH, KEGG or MetaCyc, so a group may be only a fragment of its pathway.

1. Acetyl-CoA:glycine C-acetyltransferase (GLYATxc), EC 2.3.1.37, 2.3.1.29
   Acetyl-CoA + Glycine → L-2-Amino-3-oxobutanoate + CoA + H+  (cytoplasm)

2. Glycolate dehydrogenase (GCLDHc)
   Oxidized ferredoxin + Glycolate → Reduced ferredoxin + Glyoxylate  (cytoplasm)

3. DMGDH
   N,N-Dimethylglycine + FAD + H2O → FADH2 + Formaldehyde + Sarcosine  (cytoplasm)